GintestinalisAssemblageAWB (maureencarey/paradigm): Lipids
Organism: an organism or community that the file does not name
11 reactions and 3 genes.
The model file names no subsystems; reactions are grouped by the subsystem or pathway that their identifiers have in BiGG, VMH, KEGG or MetaCyc, so a group may be only a fragment of its pathway.

1. Fatty acid  CoA ligase  Iso C140
   ATP + CoA + Fatty acid (Iso-C14:0) => AMP + Iso C140 CoA + Diphosphate  (cytosol)
   Genes: GL50803_9062-t26_1-p1

2. Fatty acid  CoA ligase  anteiso C150
   ATP + CoA + Fatty acid (Anteiso-C15:0) => AMP + Anteiso C150 CoA + Diphosphate  (cytosol)
   Genes: GL50803_9062-t26_1-p1

3. Fatty acid  CoA ligase  Iso C160
   ATP + CoA + Fatty acid (iso-C16:0) => AMP + Iso C160 CoA + Diphosphate  (cytosol)
   Genes: GL50803_9062-t26_1-p1

4. Fatty acid  CoA ligase  Iso C170
   ATP + CoA + Fatty acid (Iso-C17:0) => AMP + Iso C170 CoA + Diphosphate  (cytosol)
   Genes: GL50803_9062-t26_1-p1

5. Fatty acid  CoA ligase  anteiso C170
   ATP + CoA + Fatty acid (Anteiso-C17:0) => AMP + Anteiso C170 CoA + Diphosphate  (cytosol)
   Genes: GL50803_9062-t26_1-p1

6. CDPdiacylglycerolsn glycerol 3 phosphate 3 phosphatidyltransferase
   0.01 CDPdiacylglycerol B subtilis + Glycerol 3-phosphate => CMP + H+ + 0.01 Phosphatidylglycerophosphate B subtilis  (cytosol)
   Genes: GL50803_7259-t26_1-p1

7. Fatty acid  CoA ligase  anteiso C171
   ATP + CoA + Fatty acid (Anteiso-C17:1) => AMP + Anteiso C171 CoA + Diphosphate  (cytosol)
   Genes: GL50803_9062-t26_1-p1

8. Fatty acid  CoA ligase  Iso C161
   ATP + CoA + Fatty acid (Iso-C16:1) => AMP + Iso C161 CoA + Diphosphate  (cytosol)
   Genes: GL50803_9062-t26_1-p1

9. Fatty acid  CoA ligase  Iso C150
   ATP + CoA + Fatty acid (Iso-C15:0) => AMP + Iso C150 CoA + Diphosphate  (cytosol)
   Genes: GL50803_9062-t26_1-p1

10. Fatty acid  CoA ligase  Iso C171
   ATP + CoA + Fatty acid (Iso-C17:1) => AMP + Iso C171 CoA + Diphosphate  (cytosol)
   Genes: GL50803_9062-t26_1-p1

11. Phosphatidylserine decarboxylase
   0.01 Phosphatidylserine B subtilis => CO2 + 0.01 Phosphatidylethanolamine B subtilis  (cytosol)
   Genes: GL50803_16495-t26_1-p1